Organism: Homo sapiens
Category: Metabolic

## Summary
A triglyceride (TG, triacylglycerol, TAG, or triacylglyceride) is an ester derived from glycerol and three fatty acids. Triglycerides are the main constituents of body fat in humans and other animals, as well as vegetable fat. They are also present in the blood to enable the bidirectional transference of adipose fat and blood glucose from the liver, and are a major component of human skin oils. (Wikipedia) De novo biosynthesis of triglycerides is also known as the phosphatidic acid pathway, and it is mainly associated with the liver and adipose tissue. All membrane-localized enzymes are coloured dark green in the image. First, dihydroxyacetone phosphate (or glycerone phosphate) from glycolysis is used by the cytosolic enzyme glycerol-3-phosphate dehydrogenase [NAD(+)] to synthesize sn-glycerol 3-phosphate. Second, the mitochondrial outer membrane enzyme glycerol-3-phosphate acyltransferase esterifies an acyl-group to the sn-1 position of sn-glycerol 3-phosphate to form 1-acyl-sn-glycerol 3-phosphate (lysophosphatidic acid or LPA). The next three steps are localized to the endoplasmic reticulum membrane. The enzyme 1-acyl-sn-glycerol-3-phosphate acyltransferase converts LPA into phosphatidic acid (1,2-diacyl-sn-glycerol 3-phosphate) by esterifying an acyl-group to the sn-2 position of the glycerol backbone. Next, magnesium-dependent phosphatidate phosphatase catalyzes the conversion of phosphatidic acid into diacylglycerol. Last, the enzyme diacylglycerol O-acyltransferase synthesizes triacylglycerol from diacylglycerol and a fatty acyl-CoA.

## Proteins
Glycerol-3-phosphate acyltransferase 1, mitochondrial (GPAM, Q9HCL2); Glycerol-3-phosphate dehydrogenase [NAD(+)], cytoplasmic (GPD1, P21695); 1-acyl-sn-glycerol-3-phosphate acyltransferase alpha (AGPAT1, Q99943); Diacylglycerol O-acyltransferase 1 (DGAT1, O75907); Phosphatidate phosphatase LPIN1 (LPIN1, Q14693)

## Metabolites
Coenzyme A; DG(14:1(9Z)/20:4(8Z,11Z,14Z,17Z)/0:0); Dihydroxyacetone phosphate; Eicosatetraenoyl-CoA; Erucoyl-CoA; Glycerol 3-phosphate; Hydrogen Ion; LPA(14:1(9Z)/0:0); Myristoleoyl-CoA; NAD; NADH; PA(14:1(9Z)/20:4(8Z,11Z,14Z,17Z)); Phosphate; TG(14:1(9Z)/20:4(8Z,11Z,14Z,17Z)/22:1(13Z)); Water

## Reactions and transport
1. NADH + Dihydroxyacetone phosphate + Hydrogen Ion => NAD + Glycerol 3-phosphate; catalyst: Glycerol-3-phosphate dehydrogenase [NAD(+)], cytoplasmic (GPD1)
2. Myristoleoyl-CoA + Glycerol 3-phosphate => Coenzyme A + LPA(14:1(9Z)/0:0); catalyst: Glycerol-3-phosphate acyltransferase 1, mitochondrial (GPAM)
3. LPA(14:1(9Z)/0:0) + Eicosatetraenoyl-CoA => Coenzyme A + PA(14:1(9Z)/20:4(8Z,11Z,14Z,17Z)); catalyst: 1-acyl-sn-glycerol-3-phosphate acyltransferase alpha (AGPAT1)
4. Water + PA(14:1(9Z)/20:4(8Z,11Z,14Z,17Z)) => DG(14:1(9Z)/20:4(8Z,11Z,14Z,17Z)/0:0) + Phosphate; catalyst: Phosphatidate phosphatase LPIN1 (LPIN1)
5. DG(14:1(9Z)/20:4(8Z,11Z,14Z,17Z)/0:0) + Erucoyl-CoA => Coenzyme A + TG(14:1(9Z)/20:4(8Z,11Z,14Z,17Z)/22:1(13Z)); catalyst: Diacylglycerol O-acyltransferase 1 (DGAT1)

## Linked pathways
Glycolysis via Dihydroxyacetone phosphate

## References
PMID 18238778, PMID 21873652, PMID 16214399, PMID 8944226, PMID 24549054, PMID 7772607, PMID 14702039, PMID 17974005

Pathway: De Novo Triacylglycerol Biosynthesis TG(14:1(9Z)/20:4(8Z,11Z,14Z,17Z)/22:1(13Z)) (SMP0021106, PW021981)